# Protein export - Sulfitobacter sp. LC.270.F.C4
KEGG pathway slcz03060
Organism: Sulfitobacter sp. LC.270.F.C4 (Prokaryotes > Bacteria > Alphaproteobacteria > Sulfitobacter)
Genes are placed on KEGG's reference pathway by orthology. The organism may not use every step.
Only part of this genome's gene assignments is listed here.
Class: Genetic Information Processing > Folding, sorting and degradation

The protein export is the active transport of proteins from the cytoplasm to the exterior of the cell, or to the periplasmic compartment in Gram-negative bacteria. The sec dependent pathway is the general protein export system that transports newly synthesized proteins into or across the cell membrane. The translocation channel is formed from a conserved trimeric membrane protein complex, called the Sec61/SecY complex. The twin-arginine translocation (Tat) pathway is another protein transport system that transports folded proteins in bacteria, archaea, and chloroplasts. Many Tat systems comprise three functionally different membrane proteins, TatA, TatB, and TatC, but TatA and TatE seem to have overlapping functions, with TatA having by far the more important role.

Genes
secG (R1T45_10640): preprotein translocase subunit SecG [K03075]
secY (R1T45_07865): preprotein translocase subunit SecY [K03076]
